One subsystem of Model Exported from COBRA Toolbox (emilpaulitz/PCM), a genome-scale metabolic model of an organism or community that the file does not name: 1231 reactions and 67 genes (part 24 of 46).

- 2 H2O, water [chloroplast] + 4 H+, proton [chloroplast] + 4 Photon [chloroplast] + 2 Plastoquinone-9 [chloroplast] + 0.0101535 prot_G00236 [chloroplast] + 0.00851752 prot_G00247 [chloroplast] + 0.0043989 prot_G00294 [chloroplast] + 0.00585607 prot_G00357 [chloroplast] + 0.00411388 prot_G00602 [chloroplast] + 0.00354605 prot_G00645 [chloroplast] + 0.00334461 prot_G00899 [chloroplast] + 0.00747528 prot_G01087 [chloroplast] + 0.0106338 prot_G01424 [chloroplast] + 0.0170967 prot_G01606 [chloroplast] + 0.0118793 prot_G01662 [chloroplast] + 0.0033811 prot_G01701 [chloroplast] + 0.0266649 prot_G01748 [chloroplast] + 0.0144323 prot_P56761 [chloroplast] + 0.00342562 prot_P56779 [chloroplast] + 0.00150243 prot_P56781 [chloroplast] + 0.0025454 prot_P56782 [chloroplast] + 0.00239724 prot_P56790 [chloroplast] + 0.00163125 prot_P60129 [chloroplast] + 0.00139477 prot_P61839 [chloroplast] + 0.00161446 prot_P62095 [chloroplast] + 0.00152104 prot_P62100 [chloroplast] + 0.00138054 prot_P62109 [chloroplast] + 0.00172321 prot_P62113 [chloroplast] -> O2, oxygen [chloroplast] + 4 H+, proton [thylakoidLumen] + 2 Plastoquinol-9 [chloroplast]. photosystem II (EC 1.10.3.9), encoded by ATSah_0_CG10150 and ATSah_0_CG10210 and ATSah_0_CG10890 and ATSah_0_CG11090 and ATSah_0_1G15510 and ATSah_0_1G42560 and ATSah_0_1G60130 and ATSah_0_1G70900 and ATSah_0_2G15380 and ATSah_0_2G30860 and ATSah_0_3G30240 and ATSah_0_4G14820 and ATSah_0_5G64760 and AtCg00070 and AtCg00080 and AtCg00220 and AtCg00270 and AtCg00300 and AtCg00550 and AtCg00560 and AtCg00570 and AtCg00580 and AtCg00690 and AtCg00700.
- 2 H2O, water [chloroplast] + 4 H+, proton [chloroplast] + 4 Photon [chloroplast] + 2 Plastoquinone-9 [chloroplast] + 0.0101535 prot_G00236 [chloroplast] + 0.00851752 prot_G00247 [chloroplast] + 0.0043989 prot_G00294 [chloroplast] + 0.00585607 prot_G00357 [chloroplast] + 0.00411388 prot_G00602 [chloroplast] + 0.00354605 prot_G00645 [chloroplast] + 0.00334461 prot_G00899 [chloroplast] + 0.00747528 prot_G01087 [chloroplast] + 0.0106338 prot_G01424 [chloroplast] + 0.0118793 prot_G01662 [chloroplast] + 0.0033811 prot_G01673 [chloroplast] + 0.0170967 prot_G01712 [chloroplast] + 0.0266649 prot_G01748 [chloroplast] + 0.0144323 prot_P56761 [chloroplast] + 0.00342562 prot_P56779 [chloroplast] + 0.00150243 prot_P56781 [chloroplast] + 0.0025454 prot_P56782 [chloroplast] + 0.00239724 prot_P56790 [chloroplast] + 0.00163125 prot_P60129 [chloroplast] + 0.00139477 prot_P61839 [chloroplast] + 0.00161446 prot_P62095 [chloroplast] + 0.00152104 prot_P62100 [chloroplast] + 0.00138054 prot_P62109 [chloroplast] + 0.00172321 prot_P62113 [chloroplast] -> O2, oxygen [chloroplast] + 4 H+, proton [thylakoidLumen] + 2 Plastoquinol-9 [chloroplast]. photosystem II (EC 1.10.3.9), encoded by ATSah_0_CG10150 and ATSah_0_CG10210 and ATSah_0_CG10880 and ATSah_0_CG11100 and ATSah_0_1G15510 and ATSah_0_1G42560 and ATSah_0_1G60130 and ATSah_0_1G70900 and ATSah_0_2G15380 and ATSah_0_2G30860 and ATSah_0_3G30240 and ATSah_0_4G14820 and ATSah_0_5G64760 and AtCg00070 and AtCg00080 and AtCg00220 and AtCg00270 and AtCg00300 and AtCg00550 and AtCg00560 and AtCg00570 and AtCg00580 and AtCg00690 and AtCg00700.
- 2 H2O, water [chloroplast] + 4 H+, proton [chloroplast] + 4 Photon [chloroplast] + 2 Plastoquinone-9 [chloroplast] + 0.0101535 prot_G00236 [chloroplast] + 0.00851752 prot_G00247 [chloroplast] + 0.0043989 prot_G00294 [chloroplast] + 0.00585607 prot_G00357 [chloroplast] + 0.00411388 prot_G00602 [chloroplast] + 0.00354605 prot_G00645 [chloroplast] + 0.00334461 prot_G00899 [chloroplast] + 0.00747528 prot_G01087 [chloroplast] + 0.0106338 prot_G01424 [chloroplast] + 0.0033811 prot_G01591 [chloroplast] + 0.0170967 prot_G01637 [chloroplast] + 0.0118793 prot_G01662 [chloroplast] + 0.0266649 prot_G01748 [chloroplast] + 0.0144323 prot_P56761 [chloroplast] + 0.00342562 prot_P56779 [chloroplast] + 0.00150243 prot_P56781 [chloroplast] + 0.0025454 prot_P56782 [chloroplast] + 0.00239724 prot_P56790 [chloroplast] + 0.00163125 prot_P60129 [chloroplast] + 0.00139477 prot_P61839 [chloroplast] + 0.00161446 prot_P62095 [chloroplast] + 0.00152104 prot_P62100 [chloroplast] + 0.00138054 prot_P62109 [chloroplast] + 0.00172321 prot_P62113 [chloroplast] -> O2, oxygen [chloroplast] + 4 H+, proton [thylakoidLumen] + 2 Plastoquinol-9 [chloroplast]. photosystem II (EC 1.10.3.9), encoded by ATSah_0_CG10150 and ATSah_0_CG10210 and ATSah_0_CG10980 and ATSah_0_CG10990 and ATSah_0_1G15510 and ATSah_0_1G42560 and ATSah_0_1G60130 and ATSah_0_1G70900 and ATSah_0_2G15380 and ATSah_0_2G30860 and ATSah_0_3G30240 and ATSah_0_4G14820 and ATSah_0_5G64760 and AtCg00070 and AtCg00080 and AtCg00220 and AtCg00270 and AtCg00300 and AtCg00550 and AtCg00560 and AtCg00570 and AtCg00580 and AtCg00690 and AtCg00700.
- 2 H2O, water [chloroplast] + 4 H+, proton [chloroplast] + 4 Photon [chloroplast] + 2 Plastoquinone-9 [chloroplast] + 0.0101535 prot_G00236 [chloroplast] + 0.00851752 prot_G00247 [chloroplast] + 0.0043989 prot_G00294 [chloroplast] + 0.00585607 prot_G00357 [chloroplast] + 0.00411388 prot_G00602 [chloroplast] + 0.00354605 prot_G00645 [chloroplast] + 0.00334461 prot_G00899 [chloroplast] + 0.00747528 prot_G01087 [chloroplast] + 0.0106338 prot_G01424 [chloroplast] + 0.0033811 prot_G01591 [chloroplast] + 0.0170967 prot_G01606 [chloroplast] + 0.0118793 prot_G01704 [chloroplast] + 0.0266649 prot_G01748 [chloroplast] + 0.0144323 prot_P56761 [chloroplast] + 0.00342562 prot_P56779 [chloroplast] + 0.00150243 prot_P56781 [chloroplast] + 0.0025454 prot_P56782 [chloroplast] + 0.00239724 prot_P56790 [chloroplast] + 0.00163125 prot_P60129 [chloroplast] + 0.00139477 prot_P61839 [chloroplast] + 0.00161446 prot_P62095 [chloroplast] + 0.00152104 prot_P62100 [chloroplast] + 0.00138054 prot_P62109 [chloroplast] + 0.00172321 prot_P62113 [chloroplast] -> O2, oxygen [chloroplast] + 4 H+, proton [thylakoidLumen] + 2 Plastoquinol-9 [chloroplast]. photosystem II (EC 1.10.3.9), encoded by ATSah_0_CG10040 and ATSah_0_CG10210 and ATSah_0_CG10990 and ATSah_0_CG11090 and ATSah_0_1G15510 and ATSah_0_1G42560 and ATSah_0_1G60130 and ATSah_0_1G70900 and ATSah_0_2G15380 and ATSah_0_2G30860 and ATSah_0_3G30240 and ATSah_0_4G14820 and ATSah_0_5G64760 and AtCg00070 and AtCg00080 and AtCg00220 and AtCg00270 and AtCg00300 and AtCg00550 and AtCg00560 and AtCg00570 and AtCg00580 and AtCg00690 and AtCg00700.
- 2 H2O, water [chloroplast] + 4 H+, proton [chloroplast] + 4 Photon [chloroplast] + 2 Plastoquinone-9 [chloroplast] + 0.0101535 prot_G00236 [chloroplast] + 0.00851752 prot_G00247 [chloroplast] + 0.0043989 prot_G00294 [chloroplast] + 0.00585607 prot_G00357 [chloroplast] + 0.00411388 prot_G00602 [chloroplast] + 0.00354605 prot_G00645 [chloroplast] + 0.00334461 prot_G00899 [chloroplast] + 0.00747528 prot_G01087 [chloroplast] + 0.0106338 prot_G01424 [chloroplast] + 0.0170967 prot_G01637 [chloroplast] + 0.0033811 prot_G01673 [chloroplast] + 0.0118793 prot_G01704 [chloroplast] + 0.0266649 prot_G01748 [chloroplast] + 0.0144323 prot_P56761 [chloroplast] + 0.00342562 prot_P56779 [chloroplast] + 0.00150243 prot_P56781 [chloroplast] + 0.0025454 prot_P56782 [chloroplast] + 0.00239724 prot_P56790 [chloroplast] + 0.00163125 prot_P60129 [chloroplast] + 0.00139477 prot_P61839 [chloroplast] + 0.00161446 prot_P62095 [chloroplast] + 0.00152104 prot_P62100 [chloroplast] + 0.00138054 prot_P62109 [chloroplast] + 0.00172321 prot_P62113 [chloroplast] -> O2, oxygen [chloroplast] + 4 H+, proton [thylakoidLumen] + 2 Plastoquinol-9 [chloroplast]. photosystem II (EC 1.10.3.9), encoded by ATSah_0_CG10040 and ATSah_0_CG10210 and ATSah_0_CG10980 and ATSah_0_CG11100 and ATSah_0_1G15510 and ATSah_0_1G42560 and ATSah_0_1G60130 and ATSah_0_1G70900 and ATSah_0_2G15380 and ATSah_0_2G30860 and ATSah_0_3G30240 and ATSah_0_4G14820 and ATSah_0_5G64760 and AtCg00070 and AtCg00080 and AtCg00220 and AtCg00270 and AtCg00300 and AtCg00550 and AtCg00560 and AtCg00570 and AtCg00580 and AtCg00690 and AtCg00700.
- 2 H2O, water [chloroplast] + 4 H+, proton [chloroplast] + 4 Photon [chloroplast] + 2 Plastoquinone-9 [chloroplast] + 0.0101535 prot_G00236 [chloroplast] + 0.00851752 prot_G00247 [chloroplast] + 0.0043989 prot_G00294 [chloroplast] + 0.00585607 prot_G00357 [chloroplast] + 0.00411388 prot_G00602 [chloroplast] + 0.00354605 prot_G00645 [chloroplast] + 0.00334461 prot_G00899 [chloroplast] + 0.00747528 prot_G01087 [chloroplast] + 0.0106338 prot_G01424 [chloroplast] + 0.0115563 prot_G01681 [chloroplast] + 0.0033811 prot_G01701 [chloroplast] + 0.0170967 prot_G01712 [chloroplast] + 0.0266649 prot_G01748 [chloroplast] + 0.0144323 prot_P56761 [chloroplast] + 0.00342562 prot_P56779 [chloroplast] + 0.00150243 prot_P56781 [chloroplast] + 0.0025454 prot_P56782 [chloroplast] + 0.00239724 prot_P56790 [chloroplast] + 0.00163125 prot_P60129 [chloroplast] + 0.00139477 prot_P61839 [chloroplast] + 0.00161446 prot_P62095 [chloroplast] + 0.00152104 prot_P62100 [chloroplast] + 0.00138054 prot_P62109 [chloroplast] + 0.00172321 prot_P62113 [chloroplast] -> O2, oxygen [chloroplast] + 4 H+, proton [thylakoidLumen] + 2 Plastoquinol-9 [chloroplast]. photosystem II (EC 1.10.3.9), encoded by ATSah_0_CG10210 and ATSah_0_CG10340 and ATSah_0_CG10880 and ATSah_0_CG10890 and ATSah_0_1G15510 and ATSah_0_1G42560 and ATSah_0_1G60130 and ATSah_0_1G70900 and ATSah_0_2G15380 and ATSah_0_2G30860 and ATSah_0_3G30240 and ATSah_0_4G14820 and ATSah_0_5G64760 and AtCg00070 and AtCg00080 and AtCg00220 and AtCg00270 and AtCg00300 and AtCg00550 and AtCg00560 and AtCg00570 and AtCg00580 and AtCg00690 and AtCg00700.
- 2 H2O, water [chloroplast] + 4 H+, proton [chloroplast] + 4 Photon [chloroplast] + 2 Plastoquinone-9 [chloroplast] + 0.0101535 prot_G00236 [chloroplast] + 0.00851752 prot_G00247 [chloroplast] + 0.0043989 prot_G00294 [chloroplast] + 0.00585607 prot_G00357 [chloroplast] + 0.00411388 prot_G00602 [chloroplast] + 0.00354605 prot_G00645 [chloroplast] + 0.00334461 prot_G00899 [chloroplast] + 0.00721216 prot_G00996 [chloroplast] + 0.0106338 prot_G01424 [chloroplast] + 0.0170967 prot_G01606 [chloroplast] + 0.0118793 prot_G01693 [chloroplast] + 0.0033811 prot_G01701 [chloroplast] + 0.0266649 prot_G01722 [chloroplast] + 0.0144323 prot_P56761 [chloroplast] + 0.00342562 prot_P56779 [chloroplast] + 0.00150243 prot_P56781 [chloroplast] + 0.0025454 prot_P56782 [chloroplast] + 0.00239724 prot_P56790 [chloroplast] + 0.00163125 prot_P60129 [chloroplast] + 0.00139477 prot_P61839 [chloroplast] + 0.00161446 prot_P62095 [chloroplast] + 0.00152104 prot_P62100 [chloroplast] + 0.00138054 prot_P62109 [chloroplast] + 0.00172321 prot_P62113 [chloroplast] -> O2, oxygen [chloroplast] + 4 H+, proton [thylakoidLumen] + 2 Plastoquinol-9 [chloroplast]. photosystem II (EC 1.10.3.9), encoded by ATSah_0_CG10620 and ATSah_0_CG10890 and ATSah_0_CG11090 and ATSah_0_CG11420 and ATSah_0_1G15510 and ATSah_0_1G42560 and ATSah_0_1G60130 and ATSah_0_1G70900 and ATSah_0_2G15380 and ATSah_0_2G30860 and ATSah_0_3G30240 and ATSah_0_4G29200 and ATSah_0_5G64760 and AtCg00070 and AtCg00080 and AtCg00220 and AtCg00270 and AtCg00300 and AtCg00550 and AtCg00560 and AtCg00570 and AtCg00580 and AtCg00690 and AtCg00700.
- 2 H2O, water [chloroplast] + 4 H+, proton [chloroplast] + 4 Photon [chloroplast] + 2 Plastoquinone-9 [chloroplast] + 0.0101535 prot_G00236 [chloroplast] + 0.00851752 prot_G00247 [chloroplast] + 0.0043989 prot_G00294 [chloroplast] + 0.00585607 prot_G00357 [chloroplast] + 0.00411388 prot_G00602 [chloroplast] + 0.00354605 prot_G00645 [chloroplast] + 0.00334461 prot_G00899 [chloroplast] + 0.00747528 prot_G01087 [chloroplast] + 0.0106338 prot_G01424 [chloroplast] + 0.0266649 prot_G01579 [chloroplast] + 0.0033811 prot_G01701 [chloroplast] + 0.0118793 prot_G01704 [chloroplast] + 0.0170967 prot_G01712 [chloroplast] + 0.0144323 prot_P56761 [chloroplast] + 0.00342562 prot_P56779 [chloroplast] + 0.00150243 prot_P56781 [chloroplast] + 0.0025454 prot_P56782 [chloroplast] + 0.00239724 prot_P56790 [chloroplast] + 0.00163125 prot_P60129 [chloroplast] + 0.00139477 prot_P61839 [chloroplast] + 0.00161446 prot_P62095 [chloroplast] + 0.00152104 prot_P62100 [chloroplast] + 0.00138054 prot_P62109 [chloroplast] + 0.00172321 prot_P62113 [chloroplast] -> O2, oxygen [chloroplast] + 4 H+, proton [thylakoidLumen] + 2 Plastoquinol-9 [chloroplast]. photosystem II (EC 1.10.3.9), encoded by ATSah_0_CG10040 and ATSah_0_CG10480 and ATSah_0_CG10880 and ATSah_0_CG10890 and ATSah_0_1G15510 and ATSah_0_1G42560 and ATSah_0_1G60130 and ATSah_0_1G70900 and ATSah_0_2G15380 and ATSah_0_2G30860 and ATSah_0_3G30240 and ATSah_0_4G14820 and ATSah_0_5G64760 and AtCg00070 and AtCg00080 and AtCg00220 and AtCg00270 and AtCg00300 and AtCg00550 and AtCg00560 and AtCg00570 and AtCg00580 and AtCg00690 and AtCg00700.
- 2 H2O, water [chloroplast] + 4 H+, proton [chloroplast] + 4 Photon [chloroplast] + 2 Plastoquinone-9 [chloroplast] + 0.0101535 prot_G00236 [chloroplast] + 0.00851752 prot_G00247 [chloroplast] + 0.0043989 prot_G00294 [chloroplast] + 0.00585607 prot_G00357 [chloroplast] + 0.00411388 prot_G00602 [chloroplast] + 0.00354605 prot_G00645 [chloroplast] + 0.00334461 prot_G00899 [chloroplast] + 0.00747528 prot_G01087 [chloroplast] + 0.0106338 prot_G01424 [chloroplast] + 0.0170967 prot_G01637 [chloroplast] + 0.0118793 prot_G01662 [chloroplast] + 0.0033811 prot_G01701 [chloroplast] + 0.0266649 prot_G01748 [chloroplast] + 0.0144323 prot_P56761 [chloroplast] + 0.00342562 prot_P56779 [chloroplast] + 0.00150243 prot_P56781 [chloroplast] + 0.0025454 prot_P56782 [chloroplast] + 0.00239724 prot_P56790 [chloroplast] + 0.00163125 prot_P60129 [chloroplast] + 0.00139477 prot_P61839 [chloroplast] + 0.00161446 prot_P62095 [chloroplast] + 0.00152104 prot_P62100 [chloroplast] + 0.00138054 prot_P62109 [chloroplast] + 0.00172321 prot_P62113 [chloroplast] -> O2, oxygen [chloroplast] + 4 H+, proton [thylakoidLumen] + 2 Plastoquinol-9 [chloroplast]. photosystem II (EC 1.10.3.9), encoded by ATSah_0_CG10150 and ATSah_0_CG10210 and ATSah_0_CG10890 and ATSah_0_CG10980 and ATSah_0_1G15510 and ATSah_0_1G42560 and ATSah_0_1G60130 and ATSah_0_1G70900 and ATSah_0_2G15380 and ATSah_0_2G30860 and ATSah_0_3G30240 and ATSah_0_4G14820 and ATSah_0_5G64760 and AtCg00070 and AtCg00080 and AtCg00220 and AtCg00270 and AtCg00300 and AtCg00550 and AtCg00560 and AtCg00570 and AtCg00580 and AtCg00690 and AtCg00700.
- 2 H2O, water [chloroplast] + 4 H+, proton [chloroplast] + 4 Photon [chloroplast] + 2 Plastoquinone-9 [chloroplast] + 0.0101535 prot_G00236 [chloroplast] + 0.00851752 prot_G00247 [chloroplast] + 0.0043989 prot_G00294 [chloroplast] + 0.00585607 prot_G00357 [chloroplast] + 0.00411388 prot_G00602 [chloroplast] + 0.00354605 prot_G00645 [chloroplast] + 0.00334461 prot_G00899 [chloroplast] + 0.00747528 prot_G01087 [chloroplast] + 0.0106338 prot_G01424 [chloroplast] + 0.0033811 prot_G01591 [chloroplast] + 0.0118793 prot_G01662 [chloroplast] + 0.0170967 prot_G01712 [chloroplast] + 0.0266649 prot_G01748 [chloroplast] + 0.0144323 prot_P56761 [chloroplast] + 0.00342562 prot_P56779 [chloroplast] + 0.00150243 prot_P56781 [chloroplast] + 0.0025454 prot_P56782 [chloroplast] + 0.00239724 prot_P56790 [chloroplast] + 0.00163125 prot_P60129 [chloroplast] + 0.00139477 prot_P61839 [chloroplast] + 0.00161446 prot_P62095 [chloroplast] + 0.00152104 prot_P62100 [chloroplast] + 0.00138054 prot_P62109 [chloroplast] + 0.00172321 prot_P62113 [chloroplast] -> O2, oxygen [chloroplast] + 4 H+, proton [thylakoidLumen] + 2 Plastoquinol-9 [chloroplast]. photosystem II (EC 1.10.3.9), encoded by ATSah_0_CG10150 and ATSah_0_CG10210 and ATSah_0_CG10880 and ATSah_0_CG10990 and ATSah_0_1G15510 and ATSah_0_1G42560 and ATSah_0_1G60130 and ATSah_0_1G70900 and ATSah_0_2G15380 and ATSah_0_2G30860 and ATSah_0_3G30240 and ATSah_0_4G14820 and ATSah_0_5G64760 and AtCg00070 and AtCg00080 and AtCg00220 and AtCg00270 and AtCg00300 and AtCg00550 and AtCg00560 and AtCg00570 and AtCg00580 and AtCg00690 and AtCg00700.
- 2 H2O, water [chloroplast] + 4 H+, proton [chloroplast] + 4 Photon [chloroplast] + 2 Plastoquinone-9 [chloroplast] + 0.0101535 prot_G00236 [chloroplast] + 0.00851752 prot_G00247 [chloroplast] + 0.0043989 prot_G00294 [chloroplast] + 0.00585607 prot_G00357 [chloroplast] + 0.00411388 prot_G00602 [chloroplast] + 0.00354605 prot_G00645 [chloroplast] + 0.00334461 prot_G00899 [chloroplast] + 0.00747528 prot_G01087 [chloroplast] + 0.0106338 prot_G01424 [chloroplast] + 0.0170967 prot_G01606 [chloroplast] + 0.0033811 prot_G01701 [chloroplast] + 0.0118793 prot_G01704 [chloroplast] + 0.0266649 prot_G01748 [chloroplast] + 0.0144323 prot_P56761 [chloroplast] + 0.00342562 prot_P56779 [chloroplast] + 0.00150243 prot_P56781 [chloroplast] + 0.0025454 prot_P56782 [chloroplast] + 0.00239724 prot_P56790 [chloroplast] + 0.00163125 prot_P60129 [chloroplast] + 0.00139477 prot_P61839 [chloroplast] + 0.00161446 prot_P62095 [chloroplast] + 0.00152104 prot_P62100 [chloroplast] + 0.00138054 prot_P62109 [chloroplast] + 0.00172321 prot_P62113 [chloroplast] -> O2, oxygen [chloroplast] + 4 H+, proton [thylakoidLumen] + 2 Plastoquinol-9 [chloroplast]. photosystem II (EC 1.10.3.9), encoded by ATSah_0_CG10040 and ATSah_0_CG10210 and ATSah_0_CG10890 and ATSah_0_CG11090 and ATSah_0_1G15510 and ATSah_0_1G42560 and ATSah_0_1G60130 and ATSah_0_1G70900 and ATSah_0_2G15380 and ATSah_0_2G30860 and ATSah_0_3G30240 and ATSah_0_4G14820 and ATSah_0_5G64760 and AtCg00070 and AtCg00080 and AtCg00220 and AtCg00270 and AtCg00300 and AtCg00550 and AtCg00560 and AtCg00570 and AtCg00580 and AtCg00690 and AtCg00700.
- 2 H2O, water [chloroplast] + 4 H+, proton [chloroplast] + 4 Photon [chloroplast] + 2 Plastoquinone-9 [chloroplast] + 0.0101535 prot_G00236 [chloroplast] + 0.00851752 prot_G00247 [chloroplast] + 0.0043989 prot_G00294 [chloroplast] + 0.00585607 prot_G00357 [chloroplast] + 0.00411388 prot_G00602 [chloroplast] + 0.00354605 prot_G00645 [chloroplast] + 0.00334461 prot_G00899 [chloroplast] + 0.00747528 prot_G01087 [chloroplast] + 0.0106338 prot_G01424 [chloroplast] + 0.0033811 prot_G01673 [chloroplast] + 0.0118793 prot_G01704 [chloroplast] + 0.0170967 prot_G01712 [chloroplast] + 0.0266649 prot_G01748 [chloroplast] + 0.0144323 prot_P56761 [chloroplast] + 0.00342562 prot_P56779 [chloroplast] + 0.00150243 prot_P56781 [chloroplast] + 0.0025454 prot_P56782 [chloroplast] + 0.00239724 prot_P56790 [chloroplast] + 0.00163125 prot_P60129 [chloroplast] + 0.00139477 prot_P61839 [chloroplast] + 0.00161446 prot_P62095 [chloroplast] + 0.00152104 prot_P62100 [chloroplast] + 0.00138054 prot_P62109 [chloroplast] + 0.00172321 prot_P62113 [chloroplast] -> O2, oxygen [chloroplast] + 4 H+, proton [thylakoidLumen] + 2 Plastoquinol-9 [chloroplast]. photosystem II (EC 1.10.3.9), encoded by ATSah_0_CG10040 and ATSah_0_CG10210 and ATSah_0_CG10880 and ATSah_0_CG11100 and ATSah_0_1G15510 and ATSah_0_1G42560 and ATSah_0_1G60130 and ATSah_0_1G70900 and ATSah_0_2G15380 and ATSah_0_2G30860 and ATSah_0_3G30240 and ATSah_0_4G14820 and ATSah_0_5G64760 and AtCg00070 and AtCg00080 and AtCg00220 and AtCg00270 and AtCg00300 and AtCg00550 and AtCg00560 and AtCg00570 and AtCg00580 and AtCg00690 and AtCg00700.
- 2 H2O, water [chloroplast] + 4 H+, proton [chloroplast] + 4 Photon [chloroplast] + 2 Plastoquinone-9 [chloroplast] + 0.0101535 prot_G00236 [chloroplast] + 0.00851752 prot_G00247 [chloroplast] + 0.0043989 prot_G00294 [chloroplast] + 0.00585607 prot_G00357 [chloroplast] + 0.00411388 prot_G00602 [chloroplast] + 0.00354605 prot_G00645 [chloroplast] + 0.00334461 prot_G00899 [chloroplast] + 0.00747528 prot_G01087 [chloroplast] + 0.0106338 prot_G01424 [chloroplast] + 0.0033811 prot_G01591 [chloroplast] + 0.0170967 prot_G01637 [chloroplast] + 0.0118793 prot_G01704 [chloroplast] + 0.0266649 prot_G01748 [chloroplast] + 0.0144323 prot_P56761 [chloroplast] + 0.00342562 prot_P56779 [chloroplast] + 0.00150243 prot_P56781 [chloroplast] + 0.0025454 prot_P56782 [chloroplast] + 0.00239724 prot_P56790 [chloroplast] + 0.00163125 prot_P60129 [chloroplast] + 0.00139477 prot_P61839 [chloroplast] + 0.00161446 prot_P62095 [chloroplast] + 0.00152104 prot_P62100 [chloroplast] + 0.00138054 prot_P62109 [chloroplast] + 0.00172321 prot_P62113 [chloroplast] -> O2, oxygen [chloroplast] + 4 H+, proton [thylakoidLumen] + 2 Plastoquinol-9 [chloroplast]. photosystem II (EC 1.10.3.9), encoded by ATSah_0_CG10040 and ATSah_0_CG10210 and ATSah_0_CG10980 and ATSah_0_CG10990 and ATSah_0_1G15510 and ATSah_0_1G42560 and ATSah_0_1G60130 and ATSah_0_1G70900 and ATSah_0_2G15380 and ATSah_0_2G30860 and ATSah_0_3G30240 and ATSah_0_4G14820 and ATSah_0_5G64760 and AtCg00070 and AtCg00080 and AtCg00220 and AtCg00270 and AtCg00300 and AtCg00550 and AtCg00560 and AtCg00570 and AtCg00580 and AtCg00690 and AtCg00700.
- 2 H2O, water [chloroplast] + 4 H+, proton [chloroplast] + 4 Photon [chloroplast] + 2 Plastoquinone-9 [chloroplast] + 0.0101535 prot_G00236 [chloroplast] + 0.00851752 prot_G00247 [chloroplast] + 0.0043989 prot_G00294 [chloroplast] + 0.00585607 prot_G00357 [chloroplast] + 0.00411388 prot_G00602 [chloroplast] + 0.00354605 prot_G00645 [chloroplast] + 0.00334461 prot_G00899 [chloroplast] + 0.00747528 prot_G01087 [chloroplast] + 0.0106338 prot_G01424 [chloroplast] + 0.0118793 prot_G01662 [chloroplast] + 0.0033811 prot_G01701 [chloroplast] + 0.0170967 prot_G01712 [chloroplast] + 0.0266649 prot_G01748 [chloroplast] + 0.0144323 prot_P56761 [chloroplast] + 0.00342562 prot_P56779 [chloroplast] + 0.00150243 prot_P56781 [chloroplast] + 0.0025454 prot_P56782 [chloroplast] + 0.00239724 prot_P56790 [chloroplast] + 0.00163125 prot_P60129 [chloroplast] + 0.00139477 prot_P61839 [chloroplast] + 0.00161446 prot_P62095 [chloroplast] + 0.00152104 prot_P62100 [chloroplast] + 0.00138054 prot_P62109 [chloroplast] + 0.00172321 prot_P62113 [chloroplast] -> O2, oxygen [chloroplast] + 4 H+, proton [thylakoidLumen] + 2 Plastoquinol-9 [chloroplast]. photosystem II (EC 1.10.3.9), encoded by ATSah_0_CG10150 and ATSah_0_CG10210 and ATSah_0_CG10880 and ATSah_0_CG10890 and ATSah_0_1G15510 and ATSah_0_1G42560 and ATSah_0_1G60130 and ATSah_0_1G70900 and ATSah_0_2G15380 and ATSah_0_2G30860 and ATSah_0_3G30240 and ATSah_0_4G14820 and ATSah_0_5G64760 and AtCg00070 and AtCg00080 and AtCg00220 and AtCg00270 and AtCg00300 and AtCg00550 and AtCg00560 and AtCg00570 and AtCg00580 and AtCg00690 and AtCg00700.
- 2 H2O, water [chloroplast] + 4 H+, proton [chloroplast] + 4 Photon [chloroplast] + 2 Plastoquinone-9 [chloroplast] + 0.0101535 prot_G00236 [chloroplast] + 0.00851752 prot_G00247 [chloroplast] + 0.0043989 prot_G00294 [chloroplast] + 0.00585607 prot_G00357 [chloroplast] + 0.00411388 prot_G00602 [chloroplast] + 0.00354605 prot_G00645 [chloroplast] + 0.00334461 prot_G00899 [chloroplast] + 0.00747528 prot_G01087 [chloroplast] + 0.0106338 prot_G01424 [chloroplast] + 0.0170967 prot_G01637 [chloroplast] + 0.0033811 prot_G01701 [chloroplast] + 0.0118793 prot_G01704 [chloroplast] + 0.0266649 prot_G01748 [chloroplast] + 0.0144323 prot_P56761 [chloroplast] + 0.00342562 prot_P56779 [chloroplast] + 0.00150243 prot_P56781 [chloroplast] + 0.0025454 prot_P56782 [chloroplast] + 0.00239724 prot_P56790 [chloroplast] + 0.00163125 prot_P60129 [chloroplast] + 0.00139477 prot_P61839 [chloroplast] + 0.00161446 prot_P62095 [chloroplast] + 0.00152104 prot_P62100 [chloroplast] + 0.00138054 prot_P62109 [chloroplast] + 0.00172321 prot_P62113 [chloroplast] -> O2, oxygen [chloroplast] + 4 H+, proton [thylakoidLumen] + 2 Plastoquinol-9 [chloroplast]. photosystem II (EC 1.10.3.9), encoded by ATSah_0_CG10040 and ATSah_0_CG10210 and ATSah_0_CG10890 and ATSah_0_CG10980 and ATSah_0_1G15510 and ATSah_0_1G42560 and ATSah_0_1G60130 and ATSah_0_1G70900 and ATSah_0_2G15380 and ATSah_0_2G30860 and ATSah_0_3G30240 and ATSah_0_4G14820 and ATSah_0_5G64760 and AtCg00070 and AtCg00080 and AtCg00220 and AtCg00270 and AtCg00300 and AtCg00550 and AtCg00560 and AtCg00570 and AtCg00580 and AtCg00690 and AtCg00700.
- 2 H2O, water [chloroplast] + 4 H+, proton [chloroplast] + 4 Photon [chloroplast] + 2 Plastoquinone-9 [chloroplast] + 0.0101535 prot_G00236 [chloroplast] + 0.00851752 prot_G00247 [chloroplast] + 0.0043989 prot_G00294 [chloroplast] + 0.00585607 prot_G00357 [chloroplast] + 0.00411388 prot_G00602 [chloroplast] + 0.00354605 prot_G00645 [chloroplast] + 0.00334461 prot_G00899 [chloroplast] + 0.00747528 prot_G01087 [chloroplast] + 0.0106338 prot_G01424 [chloroplast] + 0.0033811 prot_G01591 [chloroplast] + 0.0118793 prot_G01704 [chloroplast] + 0.0170967 prot_G01712 [chloroplast] + 0.0266649 prot_G01748 [chloroplast] + 0.0144323 prot_P56761 [chloroplast] + 0.00342562 prot_P56779 [chloroplast] + 0.00150243 prot_P56781 [chloroplast] + 0.0025454 prot_P56782 [chloroplast] + 0.00239724 prot_P56790 [chloroplast] + 0.00163125 prot_P60129 [chloroplast] + 0.00139477 prot_P61839 [chloroplast] + 0.00161446 prot_P62095 [chloroplast] + 0.00152104 prot_P62100 [chloroplast] + 0.00138054 prot_P62109 [chloroplast] + 0.00172321 prot_P62113 [chloroplast] -> O2, oxygen [chloroplast] + 4 H+, proton [thylakoidLumen] + 2 Plastoquinol-9 [chloroplast]. photosystem II (EC 1.10.3.9), encoded by ATSah_0_CG10040 and ATSah_0_CG10210 and ATSah_0_CG10880 and ATSah_0_CG10990 and ATSah_0_1G15510 and ATSah_0_1G42560 and ATSah_0_1G60130 and ATSah_0_1G70900 and ATSah_0_2G15380 and ATSah_0_2G30860 and ATSah_0_3G30240 and ATSah_0_4G14820 and ATSah_0_5G64760 and AtCg00070 and AtCg00080 and AtCg00220 and AtCg00270 and AtCg00300 and AtCg00550 and AtCg00560 and AtCg00570 and AtCg00580 and AtCg00690 and AtCg00700.
- 2 H2O, water [chloroplast] + 4 H+, proton [chloroplast] + 4 Photon [chloroplast] + 2 Plastoquinone-9 [chloroplast] + 0.0101535 prot_G00236 [chloroplast] + 0.00851752 prot_G00247 [chloroplast] + 0.0043989 prot_G00294 [chloroplast] + 0.00585607 prot_G00357 [chloroplast] + 0.00411388 prot_G00602 [chloroplast] + 0.00354605 prot_G00645 [chloroplast] + 0.00334461 prot_G00899 [chloroplast] + 0.00747528 prot_G01087 [chloroplast] + 0.0106338 prot_G01424 [chloroplast] + 0.0033811 prot_G01701 [chloroplast] + 0.0118793 prot_G01704 [chloroplast] + 0.0170967 prot_G01712 [chloroplast] + 0.0266649 prot_G01748 [chloroplast] + 0.0144323 prot_P56761 [chloroplast] + 0.00342562 prot_P56779 [chloroplast] + 0.00150243 prot_P56781 [chloroplast] + 0.0025454 prot_P56782 [chloroplast] + 0.00239724 prot_P56790 [chloroplast] + 0.00163125 prot_P60129 [chloroplast] + 0.00139477 prot_P61839 [chloroplast] + 0.00161446 prot_P62095 [chloroplast] + 0.00152104 prot_P62100 [chloroplast] + 0.00138054 prot_P62109 [chloroplast] + 0.00172321 prot_P62113 [chloroplast] -> O2, oxygen [chloroplast] + 4 H+, proton [thylakoidLumen] + 2 Plastoquinol-9 [chloroplast]. photosystem II (EC 1.10.3.9), encoded by ATSah_0_CG10040 and ATSah_0_CG10210 and ATSah_0_CG10880 and ATSah_0_CG10890 and ATSah_0_1G15510 and ATSah_0_1G42560 and ATSah_0_1G60130 and ATSah_0_1G70900 and ATSah_0_2G15380 and ATSah_0_2G30860 and ATSah_0_3G30240 and ATSah_0_4G14820 and ATSah_0_5G64760 and AtCg00070 and AtCg00080 and AtCg00220 and AtCg00270 and AtCg00300 and AtCg00550 and AtCg00560 and AtCg00570 and AtCg00580 and AtCg00690 and AtCg00700.
- 2 H2O, water [chloroplast] + 4 H+, proton [chloroplast] + 4 Photon [chloroplast] + 2 Plastoquinone-9 [chloroplast] + 0.0101535 prot_G00236 [chloroplast] + 0.00851752 prot_G00247 [chloroplast] + 0.0043989 prot_G00294 [chloroplast] + 0.00585607 prot_G00357 [chloroplast] + 0.00411388 prot_G00602 [chloroplast] + 0.00354605 prot_G00645 [chloroplast] + 0.00334461 prot_G00899 [chloroplast] + 0.00721216 prot_G00996 [chloroplast] + 0.0106338 prot_G01424 [chloroplast] + 0.0033811 prot_G01673 [chloroplast] + 0.0118793 prot_G01693 [chloroplast] + 0.0170967 prot_G01712 [chloroplast] + 0.0266649 prot_G01722 [chloroplast] + 0.0144323 prot_P56761 [chloroplast] + 0.00342562 prot_P56779 [chloroplast] + 0.00150243 prot_P56781 [chloroplast] + 0.0025454 prot_P56782 [chloroplast] + 0.00239724 prot_P56790 [chloroplast] + 0.00163125 prot_P60129 [chloroplast] + 0.00139477 prot_P61839 [chloroplast] + 0.00161446 prot_P62095 [chloroplast] + 0.00152104 prot_P62100 [chloroplast] + 0.00138054 prot_P62109 [chloroplast] + 0.00172321 prot_P62113 [chloroplast] -> O2, oxygen [chloroplast] + 4 H+, proton [thylakoidLumen] + 2 Plastoquinol-9 [chloroplast]. photosystem II (EC 1.10.3.9), encoded by ATSah_0_CG10620 and ATSah_0_CG10880 and ATSah_0_CG11100 and ATSah_0_CG11420 and ATSah_0_1G15510 and ATSah_0_1G42560 and ATSah_0_1G60130 and ATSah_0_1G70900 and ATSah_0_2G15380 and ATSah_0_2G30860 and ATSah_0_3G30240 and ATSah_0_4G29200 and ATSah_0_5G64760 and AtCg00070 and AtCg00080 and AtCg00220 and AtCg00270 and AtCg00300 and AtCg00550 and AtCg00560 and AtCg00570 and AtCg00580 and AtCg00690 and AtCg00700.
- 2 H2O, water [chloroplast] + 4 H+, proton [chloroplast] + 4 Photon [chloroplast] + 2 Plastoquinone-9 [chloroplast] + 0.0101535 prot_G00236 [chloroplast] + 0.00851752 prot_G00247 [chloroplast] + 0.0043989 prot_G00294 [chloroplast] + 0.00585607 prot_G00357 [chloroplast] + 0.00411388 prot_G00602 [chloroplast] + 0.00354605 prot_G00645 [chloroplast] + 0.00334461 prot_G00899 [chloroplast] + 0.0105954 prot_G00948 [chloroplast] + 0.00721216 prot_G00996 [chloroplast] + 0.0170967 prot_G01606 [chloroplast] + 0.0033811 prot_G01673 [chloroplast] + 0.0118793 prot_G01719 [chloroplast] + 0.0266649 prot_G01737 [chloroplast] + 0.0144323 prot_P56761 [chloroplast] + 0.00342562 prot_P56779 [chloroplast] + 0.00150243 prot_P56781 [chloroplast] + 0.0025454 prot_P56782 [chloroplast] + 0.00239724 prot_P56790 [chloroplast] + 0.00163125 prot_P60129 [chloroplast] + 0.00139477 prot_P61839 [chloroplast] + 0.00161446 prot_P62095 [chloroplast] + 0.00152104 prot_P62100 [chloroplast] + 0.00138054 prot_P62109 [chloroplast] + 0.00172321 prot_P62113 [chloroplast] -> O2, oxygen [chloroplast] + 4 H+, proton [thylakoidLumen] + 2 Plastoquinol-9 [chloroplast]. photosystem II (EC 1.10.3.9), encoded by ATSah_0_CG10660 and ATSah_0_CG11090 and ATSah_0_CG11100 and ATSah_0_CG11620 and ATSah_0_1G15510 and ATSah_0_1G42560 and ATSah_0_1G60130 and ATSah_0_1G70900 and ATSah_0_2G15380 and ATSah_0_2G30860 and ATSah_0_3G30240 and ATSah_0_3G46130 and ATSah_0_4G29200 and AtCg00070 and AtCg00080 and AtCg00220 and AtCg00270 and AtCg00300 and AtCg00550 and AtCg00560 and AtCg00570 and AtCg00580 and AtCg00690 and AtCg00700.
- 2 H2O, water [chloroplast] + 4 H+, proton [chloroplast] + 4 Photon [chloroplast] + 2 Plastoquinone-9 [chloroplast] + 0.0101535 prot_G00236 [chloroplast] + 0.00851752 prot_G00247 [chloroplast] + 0.0043989 prot_G00294 [chloroplast] + 0.00585607 prot_G00357 [chloroplast] + 0.00411388 prot_G00602 [chloroplast] + 0.00354605 prot_G00645 [chloroplast] + 0.00334461 prot_G00899 [chloroplast] + 0.0105954 prot_G00948 [chloroplast] + 0.00721216 prot_G00996 [chloroplast] + 0.0170967 prot_G01606 [chloroplast] + 0.0033811 prot_G01673 [chloroplast] + 0.0118793 prot_G01719 [chloroplast] + 0.0266649 prot_G01722 [chloroplast] + 0.0144323 prot_P56761 [chloroplast] + 0.00342562 prot_P56779 [chloroplast] + 0.00150243 prot_P56781 [chloroplast] + 0.0025454 prot_P56782 [chloroplast] + 0.00239724 prot_P56790 [chloroplast] + 0.00163125 prot_P60129 [chloroplast] + 0.00139477 prot_P61839 [chloroplast] + 0.00161446 prot_P62095 [chloroplast] + 0.00152104 prot_P62100 [chloroplast] + 0.00138054 prot_P62109 [chloroplast] + 0.00172321 prot_P62113 [chloroplast] -> O2, oxygen [chloroplast] + 4 H+, proton [thylakoidLumen] + 2 Plastoquinol-9 [chloroplast]. photosystem II (EC 1.10.3.9), encoded by ATSah_0_CG10620 and ATSah_0_CG11090 and ATSah_0_CG11100 and ATSah_0_CG11620 and ATSah_0_1G15510 and ATSah_0_1G42560 and ATSah_0_1G60130 and ATSah_0_1G70900 and ATSah_0_2G15380 and ATSah_0_2G30860 and ATSah_0_3G30240 and ATSah_0_3G46130 and ATSah_0_4G29200 and AtCg00070 and AtCg00080 and AtCg00220 and AtCg00270 and AtCg00300 and AtCg00550 and AtCg00560 and AtCg00570 and AtCg00580 and AtCg00690 and AtCg00700.
- 2 H2O, water [chloroplast] + 4 H+, proton [chloroplast] + 4 Photon [chloroplast] + 2 Plastoquinone-9 [chloroplast] + 0.0101535 prot_G00236 [chloroplast] + 0.00851752 prot_G00247 [chloroplast] + 0.0043989 prot_G00294 [chloroplast] + 0.00585607 prot_G00357 [chloroplast] + 0.00411388 prot_G00602 [chloroplast] + 0.00354605 prot_G00645 [chloroplast] + 0.00334461 prot_G00899 [chloroplast] + 0.0105954 prot_G00948 [chloroplast] + 0.00721216 prot_G00996 [chloroplast] + 0.0170967 prot_G01606 [chloroplast] + 0.0266649 prot_G01623 [chloroplast] + 0.0033811 prot_G01673 [chloroplast] + 0.0118793 prot_G01719 [chloroplast] + 0.0144323 prot_P56761 [chloroplast] + 0.00342562 prot_P56779 [chloroplast] + 0.00150243 prot_P56781 [chloroplast] + 0.0025454 prot_P56782 [chloroplast] + 0.00239724 prot_P56790 [chloroplast] + 0.00163125 prot_P60129 [chloroplast] + 0.00139477 prot_P61839 [chloroplast] + 0.00161446 prot_P62095 [chloroplast] + 0.00152104 prot_P62100 [chloroplast] + 0.00138054 prot_P62109 [chloroplast] + 0.00172321 prot_P62113 [chloroplast] -> O2, oxygen [chloroplast] + 4 H+, proton [thylakoidLumen] + 2 Plastoquinol-9 [chloroplast]. photosystem II (EC 1.10.3.9), encoded by ATSah_0_CG10560 and ATSah_0_CG11090 and ATSah_0_CG11100 and ATSah_0_CG11620 and ATSah_0_1G15510 and ATSah_0_1G42560 and ATSah_0_1G60130 and ATSah_0_1G70900 and ATSah_0_2G15380 and ATSah_0_2G30860 and ATSah_0_3G30240 and ATSah_0_3G46130 and ATSah_0_4G29200 and AtCg00070 and AtCg00080 and AtCg00220 and AtCg00270 and AtCg00300 and AtCg00550 and AtCg00560 and AtCg00570 and AtCg00580 and AtCg00690 and AtCg00700.
- 2 H2O, water [chloroplast] + 4 H+, proton [chloroplast] + 4 Photon [chloroplast] + 2 Plastoquinone-9 [chloroplast] + 0.0101535 prot_G00236 [chloroplast] + 0.00851752 prot_G00247 [chloroplast] + 0.0043989 prot_G00294 [chloroplast] + 0.00585607 prot_G00357 [chloroplast] + 0.00411388 prot_G00602 [chloroplast] + 0.00354605 prot_G00645 [chloroplast] + 0.00334461 prot_G00899 [chloroplast] + 0.0105954 prot_G00948 [chloroplast] + 0.00721216 prot_G00996 [chloroplast] + 0.0033811 prot_G01591 [chloroplast] + 0.0170967 prot_G01606 [chloroplast] + 0.0118793 prot_G01719 [chloroplast] + 0.0266649 prot_G01737 [chloroplast] + 0.0144323 prot_P56761 [chloroplast] + 0.00342562 prot_P56779 [chloroplast] + 0.00150243 prot_P56781 [chloroplast] + 0.0025454 prot_P56782 [chloroplast] + 0.00239724 prot_P56790 [chloroplast] + 0.00163125 prot_P60129 [chloroplast] + 0.00139477 prot_P61839 [chloroplast] + 0.00161446 prot_P62095 [chloroplast] + 0.00152104 prot_P62100 [chloroplast] + 0.00138054 prot_P62109 [chloroplast] + 0.00172321 prot_P62113 [chloroplast] -> O2, oxygen [chloroplast] + 4 H+, proton [thylakoidLumen] + 2 Plastoquinol-9 [chloroplast]. photosystem II (EC 1.10.3.9), encoded by ATSah_0_CG10660 and ATSah_0_CG10990 and ATSah_0_CG11090 and ATSah_0_CG11620 and ATSah_0_1G15510 and ATSah_0_1G42560 and ATSah_0_1G60130 and ATSah_0_1G70900 and ATSah_0_2G15380 and ATSah_0_2G30860 and ATSah_0_3G30240 and ATSah_0_3G46130 and ATSah_0_4G29200 and AtCg00070 and AtCg00080 and AtCg00220 and AtCg00270 and AtCg00300 and AtCg00550 and AtCg00560 and AtCg00570 and AtCg00580 and AtCg00690 and AtCg00700.
- 2 H2O, water [chloroplast] + 4 H+, proton [chloroplast] + 4 Photon [chloroplast] + 2 Plastoquinone-9 [chloroplast] + 0.0101535 prot_G00236 [chloroplast] + 0.00851752 prot_G00247 [chloroplast] + 0.0043989 prot_G00294 [chloroplast] + 0.00585607 prot_G00357 [chloroplast] + 0.00411388 prot_G00602 [chloroplast] + 0.00354605 prot_G00645 [chloroplast] + 0.00334461 prot_G00899 [chloroplast] + 0.0105954 prot_G00948 [chloroplast] + 0.00721216 prot_G00996 [chloroplast] + 0.0170967 prot_G01637 [chloroplast] + 0.0033811 prot_G01673 [chloroplast] + 0.0118793 prot_G01719 [chloroplast] + 0.0266649 prot_G01737 [chloroplast] + 0.0144323 prot_P56761 [chloroplast] + 0.00342562 prot_P56779 [chloroplast] + 0.00150243 prot_P56781 [chloroplast] + 0.0025454 prot_P56782 [chloroplast] + 0.00239724 prot_P56790 [chloroplast] + 0.00163125 prot_P60129 [chloroplast] + 0.00139477 prot_P61839 [chloroplast] + 0.00161446 prot_P62095 [chloroplast] + 0.00152104 prot_P62100 [chloroplast] + 0.00138054 prot_P62109 [chloroplast] + 0.00172321 prot_P62113 [chloroplast] -> O2, oxygen [chloroplast] + 4 H+, proton [thylakoidLumen] + 2 Plastoquinol-9 [chloroplast]. photosystem II (EC 1.10.3.9), encoded by ATSah_0_CG10660 and ATSah_0_CG10980 and ATSah_0_CG11100 and ATSah_0_CG11620 and ATSah_0_1G15510 and ATSah_0_1G42560 and ATSah_0_1G60130 and ATSah_0_1G70900 and ATSah_0_2G15380 and ATSah_0_2G30860 and ATSah_0_3G30240 and ATSah_0_3G46130 and ATSah_0_4G29200 and AtCg00070 and AtCg00080 and AtCg00220 and AtCg00270 and AtCg00300 and AtCg00550 and AtCg00560 and AtCg00570 and AtCg00580 and AtCg00690 and AtCg00700.

Subsystem: Water-water cycle